One subsystem of AGORA2 Actinobacillus pleuropneumoniae serovar 2 str S1536, a genome-scale metabolic model of Actinobacillus pleuropneumoniae serovar 2 str S1536, version 2.01: 15 reactions and 21 genes.

1. arabinose-5-phosphate isomerase, EC 5.3.1.13
   D-ribulose 5-phosphate(2-) ⇌ D-Arabinose 5-phosphate  (cytosol)
   Genes: APPSER2_RS01840

2. L-arabinose isomerase, EC 5.3.1.4
   L-arabinose ⇌ L-Ribulose  (cytosol)
   Genes: APPSER2_RS06875

3. 2-dehydro-3-deoxygluconokinase, EC 2.7.1.178, 2.7.1.45
   2-Dehydro-3-deoxy-D-gluconate + ATP → 2-Dehydro-3-deoxy-D-gluconate 6-phosphate + ADP + H+  (cytosol)
   Genes: APPSER2_RS05045

4. D ribose aldose ketose isomerase
   D-ribose ⇌ D-ribulose  (cytosol)
   Genes: APPSER2_RS04045

5. L-Galactono-1,4-lactone:oxygen 3-oxidoreductase
   L-Galactono-1,4-lactone + O2 ⇌ L-ascorbate + Hydrogen peroxide + H+  (cytosol)
   Genes: WP_005602310.1

6. ATP:D-galacturonate 1-phosphotransferase
   ATP + D-Galacturonate ⇌ ADP + D-Galacturonate 1-phosphate  (cytosol)
   Genes: WP_005601135.1

7. glucuronate isomerase (D-glucuronate), EC 5.3.1.12
   D-glucuronate ⇌ D-Fructuronate  (cytosol)
   Genes: WP_005602964.1

8. glucuronate isomerase (D-galacturonate), EC 5.3.1.12
   D-Galacturonate ⇌ D-Tagaturonate  (cytosol)
   Genes: WP_005602964.1

9. lacaldehyde reductase (R-propane-1,2-diol forming), EC 1.1.1.77
   H+ + (R)-lactaldehyde + NADH ⇌ (R)-propane-1,2-diol + NAD+  (cytosol)
   Genes: APPSER2_RS08395 or WP_005602475.1

10. ATP:D-ribulose-5-phosphate 1-phosphotransferase, EC 2.7.1.19
   ATP + D-ribulose 5-phosphate(2-) ⇌ ADP + H+ + D-Ribulose 1,5-bisphosphate  (cytosol)
   Genes: APPSER2_RS00105

11. L-ribulose-5-phosphate 3-epimerase, EC 5.1.3.22, 5.-.-.-
   L-Ribulose 5-phosphate ⇌ L-Xylulose 5-phosphate  (cytosol)
   Genes: APPSER2_RS04710 or APPSER2_RS09665

12. L-ribulose-phosphate 4-epimerase, EC 5.1.3.4
   L-Ribulose 5-phosphate ⇌ D-xylulose 5-phosphate(2-)  (cytosol)
   Genes: WP_005602504.1 or APPSER2_RS08470

13. UDP-4-deoxy-4-formamido-L-arabinose:undecaprenyl-phosphate 4-deoxy-4-formamido-L-arabinosyltransferase
   Uridine 5-diphospho-beta-(4-deoxy-4-formamido-L-arabinose) + Undecaprenyl phosphate ⇌ Undecaprenyl phosphate alpha-L-Ara4FN + UDP  (cytosol)
   Genes: APPSER2_RS02940 or APPSER2_RS02945

14. UDP galactose:undecaprenyl-phosphate galactose phosphotransferase
   Undecaprenyl phosphate + UDP-D-galactose(2-) ⇌ alpha-D-Galactosyl-diphosphoundecaprenol + UMP  (cytosol)
   Genes: APPSER2_RS07250

15. xylose isomerase, EC 5.3.1.5
   aldehydo-D-xylose ⇌ D-xylulose  (cytosol)
   Genes: (APPSER2_RS09610 or xylA) or (APPSER2_RS05520 or WP_005601615.1)

Genes: APPSER2_RS01840, APPSER2_RS06875, APPSER2_RS05045, APPSER2_RS04045, WP_005602310.1, WP_005601135.1, WP_005602964.1, APPSER2_RS08395, WP_005602475.1, APPSER2_RS00105, APPSER2_RS04710, APPSER2_RS09665, WP_005602504.1, APPSER2_RS08470, APPSER2_RS02940, APPSER2_RS02945, APPSER2_RS07250, APPSER2_RS09610, xylA, APPSER2_RS05520, WP_005601615.1

Subsystem: Pentose and glucuronate interconversions